One subsystem of output_pathwaytools_UTI89 (PaulineGHG/aucomana), a genome-scale metabolic model of an organism or community that the file does not name: 3 reactions and 5 genes.

- L-idonate + NAD(P)+ <=> 5-dehydro-D-gluconate + NAD(P)H + H+ in the cytosol. L-idonate 5-dehydrogenase, encoded by UTI89_C4874.
- D-gluconate + NAD(P)+ <=> 5-dehydro-D-gluconate + NAD(P)H + H+ in the cytosol. 5-keto-D-gluconate 5-reductase, encoded by UTI89_C4873.
- ATP + D-gluconate => H+ + D-gluconate 6-phosphate + ADP in the cytosol. thermosensitive gluconokinase, encoded by (UTI89_C4875) or (UTI89_C4003) or (UTI89_C3945).

Genes: UTI89_C4874, UTI89_C4873, UTI89_C4875, UTI89_C4003, UTI89_C3945

Subsystem: L-idonate degradation